A KEGG organism pathway
Organism: Chlamydia muridarum Nigg CM972 (Prokaryotes > Bacteria > Chlamydiota > Chlamydia)
The steps and any description are KEGG's general ones. This genome's genes are matched to them by orthology.

Reactions:
- Cys-Gly => Glycine + L-Cysteine. Cys-Gly + H2O <=> L-Cysteine + Glycine (R00899, EC 3.4.11.1). Catalysed by leucyl aminopeptidase: Y015_01650.
- R-S-Cysteinylglycine => S-Substituted L-cysteine + Glycine. R-S-Cysteinylglycine + H2O <=> S-Substituted L-cysteine + Glycine (R04951, EC 3.4.11.1). Catalysed by leucyl aminopeptidase: Y015_01650.
- NADP+ => NADPH. 6-Phospho-D-gluconate + NADP+ <=> D-Ribulose 5-phosphate + CO2 + NADPH + H+ (R01528, EC 1.1.1.44). Catalysed by 6-phosphogluconate dehydrogenase: Y015_01750.
- NADP+ => NADPH. beta-D-Glucose 6-phosphate + NADP+ <=> D-Glucono-1,5-lactone 6-phosphate + NADPH + H+ (R02736, EC 1.1.1.363, 1.1.1.49). Catalysed by glucose-6-phosphate 1-dehydrogenase: Y015_02395.

The pathway described above: Glutathione metabolism - Chlamydia muridarum Nigg CM972
KEGG pathway cmur00480
Class: Metabolism > Metabolism of other amino acids
